One subsystem of 1263029.0 (lanl/friendlyNets), a genome-scale metabolic model of Firmicutes bacterium CAG:552: 5 reactions and 6 genes.
The model file names no subsystems; reactions are grouped by the subsystem or pathway that their identifiers have in BiGG, VMH, KEGG or MetaCyc, so a group may be only a fragment of its pathway.

reaction | equation | compartment | EC | gene rule | PMID
Methylthioadenosine methylthioribohydrolase | 5-Methylthioadenosine + H2O <-> Adenine + 5-Methylthio-D-ribose | cytosol | 3.2.2.16, 3.2.2.9 | CDB26558.1 and CDB26558.1 | -
S-Adenosyl-L-homocysteine homocysteinylribohydrolase | S-Adenosyl-homocysteine + H2O <-> Adenine + S-Ribosylhomocysteine | cytosol | 3.2.2.9 | CDB26558.1 | -
ATP:L-methionine S-adenosyltransferase | L-Methionine + H2O + ATP -> S-Adenosyl-L-methionine + Phosphate + PPi + H+ | cytosol | 2.5.1.6 | CDB26461.1 | -
L-Cysteine:2-oxoglutarate aminotransferase | 2-Oxoglutarate + L-Cysteine <-> Mercaptopyruvate + L-Glutamate | cytosol | 2.6.1.1, 2.6.1.3 | CDB24815.1 or CDB25844.1 or CDB25017.1 | -
L-methionine methanethiol-lyase (deaminating;2-oxobutanoate-forming) | H2O + L-Methionine <-> MTTL + NH3 + 2-Oxobutyrate | cytosol | 4.4.1.11 | CDB24921.1 | -

Subsystem: Cysteine and methionine metabolism